One subsystem of 2015_06_04_meoh_model (marichards/methanococcus), a genome-scale metabolic model of an organism or community that the file does not name: 6 reactions and 5 genes.
The model file names no subsystems; reactions are grouped by the subsystem or pathway that their identifiers have in BiGG, VMH, KEGG or MetaCyc, so a group may be only a fragment of its pathway.

1. Acetyl-CoA:D-glucosamine-1-phosphate N-acetyltransferase, EC 2.3.1.157, 2.3.1.4
   D-Glucosamine1-phosphate + Acetyl-CoA => H + N-Acetyl-D-glucosamine1-phosphate + CoA  (cytosol)
   Genes: mmp1076 and mmp1076

2. UTP:N-acetyl-alpha-D-glucosamine-1-phosphate uridylyltransferase, EC 2.7.7.23
   N-Acetyl-D-glucosamine1-phosphate + UTP <=> PPi + UDP-N-acetylglucosamine  (cytosol)
   Genes: mmp1076 and mmp1076

3. UDP-N-acetyl-D-glucosamine 4-epimerase, EC 5.1.3.7
   UDP-N-acetylglucosamine <=> UDP-N-acetyl-D-galactosamine  (cytosol)
   Genes: mmp1090

4. UDP-N-acetyl-D-glucosamine 2-epimerase, EC 5.1.3.14
   H2O + UDP-N-acetylglucosamine => UDP + N-Acetyl-D-mannosamine  (cytosol)
   Genes: mmp0705 or mmp0357

5. UDP-N-acetyl-D-glucosamine 2-epimerase, EC 5.1.3.14
   UDP-N-acetylglucosamine <=> UDP-N-acetyl-D-mannosamine  (cytosol)
   Genes: mmp0705 or mmp0357

6. D-Glucosamine 1-phosphate 1,6-phosphomutase, EC 5.4.2.10, 5.4.2.2
   D-Glucosamine1-phosphate <=> D-Glucosamine_phosphate  (cytosol)
   Genes: mmp1077

Subsystem: Amino sugar and nucleotide sugar metabolism